Carnitine shuttle (endoplasmic reticular) in Homo sapiens (part 1 of 2)
Subsystem of ecModel (SysBioChalmers/EnzymeConstrained_humanModels), a genome-scale metabolic model of Homo sapiens. It holds 257 reactions and 7 genes.
The model file names no subsystems; reactions are grouped by the subsystem or pathway that their identifiers have in BiGG, VMH, KEGG or MetaCyc, so a group may be only a fragment of its pathway.

reaction | equation | compartment | EC | gene rule | PMID
HMR_2778 | L-carnitine [cytosol] + O-acetylcarnitine [endoplasmic reticulum] => L-carnitine [endoplasmic reticulum] + O-acetylcarnitine [cytosol] | several | - | SLC22A5 | -
HMR_2825 | L-carnitine [endoplasmic reticulum] + L-oleoylcarnitine [cytosol] => L-carnitine [cytosol] + L-oleoylcarnitine [endoplasmic reticulum] | several | - | SLC22A5 | -
HMR_2783 | L-carnitine [cytosol] + malonyl-carnitin [endoplasmic reticulum] => L-carnitine [endoplasmic reticulum] + malonyl-carnitin [cytosol] | several | - | SLC25A20 or SLC25A29 | -
HMR_2829 | (9E)-octadecenoylcarnitine [cytosol] + L-carnitine [endoplasmic reticulum] => (9E)-octadecenoylcarnitine [endoplasmic reticulum] + L-carnitine [cytosol] | several | - | SLC22A5 | -
(No1) | (9E)-octadecenoylcarnitine [endoplasmic reticulum] + CoA [endoplasmic reticulum] + 7.21501e-06 prot_P43155 [extracellular] => (9E)-octadecenoyl-CoA [endoplasmic reticulum] + L-carnitine [endoplasmic reticulum] | several | - | CRAT | -
HMR_2833 | (6Z,9Z)-octadecadienoylcarnitine [cytosol] + L-carnitine [endoplasmic reticulum] => (6Z,9Z)-octadecadienoylcarnitine [endoplasmic reticulum] + L-carnitine [cytosol] | several | - | SLC22A5 | -
(No1) | (6Z,9Z)-octadecadienoylcarnitine [endoplasmic reticulum] + CoA [endoplasmic reticulum] + 7.21501e-06 prot_P43155 [extracellular] => (6Z,9Z)-octadecadienoyl-CoA [endoplasmic reticulum] + L-carnitine [endoplasmic reticulum] | several | - | CRAT | -
HMR_2845 | (8Z,11Z)-eicosadienoylcarnitine [cytosol] + L-carnitine [endoplasmic reticulum] => (8Z,11Z)-eicosadienoylcarnitine [endoplasmic reticulum] + L-carnitine [cytosol] | several | - | SLC22A5 | -
(reversible) | (8Z,11Z)-eicosadienoylcarnitine [endoplasmic reticulum] + L-carnitine [cytosol] => (8Z,11Z)-eicosadienoylcarnitine [cytosol] + L-carnitine [endoplasmic reticulum] | several | - | SLC22A5 | -
HMR_2847 | (5Z,8Z,11Z)-eicosatrienoylcarnitine [cytosol] + L-carnitine [endoplasmic reticulum] => (5Z,8Z,11Z)-eicosatrienoylcarnitine [endoplasmic reticulum] + L-carnitine [cytosol] | several | - | SLC22A5 | -
(reversible) | (5Z,8Z,11Z)-eicosatrienoylcarnitine [endoplasmic reticulum] + L-carnitine [cytosol] => (5Z,8Z,11Z)-eicosatrienoylcarnitine [cytosol] + L-carnitine [endoplasmic reticulum] | several | - | SLC22A5 | -
HMR 2861 | (6Z,9Z,12Z,15Z)-octadecatetraenoylcarnitine [cytosol] + L-carnitine [endoplasmic reticulum] => (6Z,9Z,12Z,15Z)-octadecatetraenoylcarnitine [endoplasmic reticulum] + L-carnitine [cytosol] | several | - | SLC22A5 | -
(reversible) | (6Z,9Z,12Z,15Z)-octadecatetraenoylcarnitine [endoplasmic reticulum] + L-carnitine [cytosol] => (6Z,9Z,12Z,15Z)-octadecatetraenoylcarnitine [cytosol] + L-carnitine [endoplasmic reticulum] | several | - | SLC22A5 | -
HMR_2863 | (8Z,11Z,14Z,17Z)-eicosatetraenoylcarnitine [cytosol] + L-carnitine [endoplasmic reticulum] => (8Z,11Z,14Z,17Z)-eicosatetraenoylcarnitine [endoplasmic reticulum] + L-carnitine [cytosol] | several | - | SLC22A5 | -
(reversible) | (8Z,11Z,14Z,17Z)-eicosatetraenoylcarnitine [endoplasmic reticulum] + L-carnitine [cytosol] => (8Z,11Z,14Z,17Z)-eicosatetraenoylcarnitine [cytosol] + L-carnitine [endoplasmic reticulum] | several | - | SLC22A5 | -
HMR 2865 | (5Z,8Z,11Z,14Z,17Z)-eicosapentaenoylcarnitine [cytosol] + L-carnitine [endoplasmic reticulum] => (5Z,8Z,11Z,14Z,17Z)-eicosapentaenoylcarnitine [endoplasmic reticulum] + L-carnitine [cytosol] | several | - | SLC22A5 | -
(reversible) | (5Z,8Z,11Z,14Z,17Z)-eicosapentaenoylcarnitine [endoplasmic reticulum] + L-carnitine [cytosol] => (5Z,8Z,11Z,14Z,17Z)-eicosapentaenoylcarnitine [cytosol] + L-carnitine [endoplasmic reticulum] | several | - | SLC22A5 | -
HMR_2867 | (7Z,10Z,13Z,16Z,19Z)-docosapentaenoylcarnitine [cytosol] + L-carnitine [endoplasmic reticulum] => (7Z,10Z,13Z,16Z,19Z)-docosapentaenoylcarnitine [endoplasmic reticulum] + L-carnitine [cytosol] | several | - | SLC22A5 | -
(reversible) | (7Z,10Z,13Z,16Z,19Z)-docosapentaenoylcarnitine [endoplasmic reticulum] + L-carnitine [cytosol] => (7Z,10Z,13Z,16Z,19Z)-docosapentaenoylcarnitine [cytosol] + L-carnitine [endoplasmic reticulum] | several | - | SLC22A5 | -
HMR_2871 | (11Z,14Z,17Z)-eicosatrienoylcarnitine [cytosol] + L-carnitine [endoplasmic reticulum] => (11Z,14Z,17Z)-eicosatrienoylcarnitine [endoplasmic reticulum] + L-carnitine [cytosol] | several | - | SLC22A5 | -
(reversible) | (11Z,14Z,17Z)-eicosatrienoylcarnitine [endoplasmic reticulum] + L-carnitine [cytosol] => (11Z,14Z,17Z)-eicosatrienoylcarnitine [cytosol] + L-carnitine [endoplasmic reticulum] | several | - | SLC22A5 | -
HMR_2873 | 13,16,19-docosatrienoylcarnitine [cytosol] + L-carnitine [endoplasmic reticulum] => 13,16,19-docosatrienoylcarnitine [endoplasmic reticulum] + L-carnitine [cytosol] | several | - | SLC22A5 | -
(reversible) | 13,16,19-docosatrienoylcarnitine [endoplasmic reticulum] + L-carnitine [cytosol] => 13,16,19-docosatrienoylcarnitine [cytosol] + L-carnitine [endoplasmic reticulum] | several | - | SLC22A5 | -
HMR_2875 | 10,13,16,19-docosatetraenoylcarnitine [cytosol] + L-carnitine [endoplasmic reticulum] => 10,13,16,19-docosatetraenoylcarnitine [endoplasmic reticulum] + L-carnitine [cytosol] | several | - | SLC22A5 | -
(reversible) | 10,13,16,19-docosatetraenoylcarnitine [endoplasmic reticulum] + L-carnitine [cytosol] => 10,13,16,19-docosatetraenoylcarnitine [cytosol] + L-carnitine [endoplasmic reticulum] | several | - | SLC22A5 | -
HMR_2878 | 12,15,18,21-tetracosatetraenoylcarnitine [cytosol] + L-carnitine [endoplasmic reticulum] => 12,15,18,21-tetracosatetraenoylcarnitine [endoplasmic reticulum] + L-carnitine [cytosol] | several | - | SLC22A5 | -
(reversible) | 12,15,18,21-tetracosatetraenoylcarnitine [endoplasmic reticulum] + L-carnitine [cytosol] => 12,15,18,21-tetracosatetraenoylcarnitine [cytosol] + L-carnitine [endoplasmic reticulum] | several | - | SLC22A5 | -
HMR_2898 | (4Z,7Z,10Z,13Z,16Z)-docosapentaenoylcarnitine [cytosol] + L-carnitine [endoplasmic reticulum] => (4Z,7Z,10Z,13Z,16Z)-docosapentaenoylcarnitine [endoplasmic reticulum] + L-carnitine [cytosol] | several | - | SLC22A5 | -
(reversible) | (4Z,7Z,10Z,13Z,16Z)-docosapentaenoylcarnitine [endoplasmic reticulum] + L-carnitine [cytosol] => (4Z,7Z,10Z,13Z,16Z)-docosapentaenoylcarnitine [cytosol] + L-carnitine [endoplasmic reticulum] | several | - | SLC22A5 | -
HMR_2902 | (13Z,16Z)-docosadienoylcarnitine [cytosol] + L-carnitine [endoplasmic reticulum] => (13Z,16Z)-docosadienoylcarnitine [endoplasmic reticulum] + L-carnitine [cytosol] | several | - | SLC22A5 | -
(reversible) | (13Z,16Z)-docosadienoylcarnitine [endoplasmic reticulum] + L-carnitine [cytosol] => (13Z,16Z)-docosadienoylcarnitine [cytosol] + L-carnitine [endoplasmic reticulum] | several | - | SLC22A5 | -
HMR_2904 | 10,13,16-docosatrienoylcarnitine [cytosol] + L-carnitine [endoplasmic reticulum] => 10,13,16-docosatrienoylcarnitine [endoplasmic reticulum] + L-carnitine [cytosol] | several | - | SLC22A5 | -
(reversible) | 10,13,16-docosatrienoylcarnitine [endoplasmic reticulum] + L-carnitine [cytosol] => 10,13,16-docosatrienoylcarnitine [cytosol] + L-carnitine [endoplasmic reticulum] | several | - | SLC22A5 | -
HMR_2913 | (15Z)-tetracosenoylcarnitine [cytosol] + L-carnitine [endoplasmic reticulum] => (15Z)-tetracosenoylcarnitine [endoplasmic reticulum] + L-carnitine [cytosol] | several | - | SLC22A5 | -
(reversible) | (15Z)-tetracosenoylcarnitine [endoplasmic reticulum] + L-carnitine [cytosol] => (15Z)-tetracosenoylcarnitine [cytosol] + L-carnitine [endoplasmic reticulum] | several | - | SLC22A5 | -
(reversible) (arm) | (15Z)-tetracosenoylcarnitine + CoA => pmet_HMR_2912_REV | cytosol | - | CPT1A or CPT1C or CPT1B | -
HMR_2922 | (9Z,12Z,15Z,18Z,21Z)-tetracosapentaenoylcarnitine [cytosol] + L-carnitine [endoplasmic reticulum] => (9Z,12Z,15Z,18Z,21Z)-tetracosapentaenoylcarnitine [endoplasmic reticulum] + L-carnitine [cytosol] | several | - | SLC22A5 | -
(reversible) | (9Z,12Z,15Z,18Z,21Z)-tetracosapentaenoylcarnitine [endoplasmic reticulum] + L-carnitine [cytosol] => (9Z,12Z,15Z,18Z,21Z)-tetracosapentaenoylcarnitine [cytosol] + L-carnitine [endoplasmic reticulum] | several | - | SLC22A5 | -
(reversible) (arm) | (9Z,12Z,15Z,18Z,21Z)-tetracosapentaenoylcarnitine + CoA => pmet_HMR_2921_REV | cytosol | - | CPT1A or CPT1C or CPT1B | -
HMR_2925 | (9Z,12Z,15Z,18Z)-tetracosatetraenoylcarnitine [cytosol] + L-carnitine [endoplasmic reticulum] => (9Z,12Z,15Z,18Z)-tetracosatetraenoylcarnitine [endoplasmic reticulum] + L-carnitine [cytosol] | several | - | SLC22A5 | -
(reversible) | (9Z,12Z,15Z,18Z)-tetracosatetraenoylcarnitine [endoplasmic reticulum] + L-carnitine [cytosol] => (9Z,12Z,15Z,18Z)-tetracosatetraenoylcarnitine [cytosol] + L-carnitine [endoplasmic reticulum] | several | - | SLC22A5 | -
(reversible) (arm) | (9Z,12Z,15Z,18Z)-tetracosatetraenoylcarnitine + CoA => pmet_HMR_2924_REV | cytosol | - | CPT1A or CPT1C or CPT1B | -
HMR_2928 | (6Z,9Z,12Z,15Z,18Z)-tetracosapentaenoylcarnitine [cytosol] + L-carnitine [endoplasmic reticulum] => (6Z,9Z,12Z,15Z,18Z)-tetracosapentaenoylcarnitine [endoplasmic reticulum] + L-carnitine [cytosol] | several | - | SLC22A5 | -
(reversible) | (6Z,9Z,12Z,15Z,18Z)-tetracosapentaenoylcarnitine [endoplasmic reticulum] + L-carnitine [cytosol] => (6Z,9Z,12Z,15Z,18Z)-tetracosapentaenoylcarnitine [cytosol] + L-carnitine [endoplasmic reticulum] | several | - | SLC22A5 | -
(reversible) (arm) | (6Z,9Z,12Z,15Z,18Z)-tetracosapentaenoylcarnitine + CoA => pmet_HMR_2927_REV | cytosol | - | CPT1A or CPT1C or CPT1B | -
HMR_2931 | (6Z,9Z,12Z,15Z,18Z,21Z)-tetracosahexaenoylcarnitine [cytosol] + L-carnitine [endoplasmic reticulum] => (6Z,9Z,12Z,15Z,18Z,21Z)-tetracosahexaenoylcarnitine [endoplasmic reticulum] + L-carnitine [cytosol] | several | - | SLC22A5 | -
(reversible) | (6Z,9Z,12Z,15Z,18Z,21Z)-tetracosahexaenoylcarnitine [endoplasmic reticulum] + L-carnitine [cytosol] => (6Z,9Z,12Z,15Z,18Z,21Z)-tetracosahexaenoylcarnitine [cytosol] + L-carnitine [endoplasmic reticulum] | several | - | SLC22A5 | -
(reversible) (arm) | (6Z,9Z,12Z,15Z,18Z,21Z)-tetracosahexaenoylcarnitine + CoA => pmet_HMR_2930_REV | cytosol | - | CPT1A or CPT1C or CPT1B | -
(reversible) | L-carnitine [endoplasmic reticulum] + O-acetylcarnitine [cytosol] => L-carnitine [cytosol] + O-acetylcarnitine [endoplasmic reticulum] | several | - | SLC22A5 | -
HMR_2787 | dodecanoylcarnitine [endoplasmic reticulum] + L-carnitine [cytosol] => dodecanoylcarnitine [cytosol] + L-carnitine [endoplasmic reticulum] | several | - | SLC22A5 | -
(reversible) | dodecanoylcarnitine [cytosol] + L-carnitine [endoplasmic reticulum] => dodecanoylcarnitine [endoplasmic reticulum] + L-carnitine [cytosol] | several | - | SLC22A5 | -
(No1) | CoA [endoplasmic reticulum] + dodecanoylcarnitine [endoplasmic reticulum] + 7.21501e-06 prot_P43155 [extracellular] => lauroyl-CoA [endoplasmic reticulum] + L-carnitine [endoplasmic reticulum] | several | - | CRAT | -
(reversible) (No1) | lauroyl-CoA [endoplasmic reticulum] + L-carnitine [endoplasmic reticulum] + 7.21501e-06 prot_P43155 [extracellular] => CoA [endoplasmic reticulum] + dodecanoylcarnitine [endoplasmic reticulum] | several | - | CRAT | -
(reversible) | L-carnitine [endoplasmic reticulum] + malonyl-carnitin [cytosol] => L-carnitine [cytosol] + malonyl-carnitin [endoplasmic reticulum] | several | - | SLC25A20 or SLC25A29 | -
HMR_2789 | L-carnitine [cytosol] + tridecanoylcarnitine [endoplasmic reticulum] => L-carnitine [endoplasmic reticulum] + tridecanoylcarnitine [cytosol] | several | - | SLC22A5 | -
(reversible) | L-carnitine [endoplasmic reticulum] + tridecanoylcarnitine [cytosol] => L-carnitine [cytosol] + tridecanoylcarnitine [endoplasmic reticulum] | several | - | SLC22A5 | -
HMR_2791 | L-carnitine [cytosol] + tetradecanoylcarnitine [endoplasmic reticulum] => L-carnitine [endoplasmic reticulum] + tetradecanoylcarnitine [cytosol] | several | - | SLC22A5 | -
(reversible) | L-carnitine [endoplasmic reticulum] + tetradecanoylcarnitine [cytosol] => L-carnitine [cytosol] + tetradecanoylcarnitine [endoplasmic reticulum] | several | - | SLC22A5 | -
HMR_2793 | L-carnitine [cytosol] + tetradecenoylcarnitine(5) [endoplasmic reticulum] => L-carnitine [endoplasmic reticulum] + tetradecenoylcarnitine(5) [cytosol] | several | - | SLC22A5 | -
(reversible) | L-carnitine [endoplasmic reticulum] + tetradecenoylcarnitine(5) [cytosol] => L-carnitine [cytosol] + tetradecenoylcarnitine(5) [endoplasmic reticulum] | several | - | SLC22A5 | -
HMR_2795 | L-carnitine [cytosol] + tetradecenoylcarnitine(7) [endoplasmic reticulum] => L-carnitine [endoplasmic reticulum] + tetradecenoylcarnitine(7) [cytosol] | several | - | SLC22A5 | -
(reversible) | L-carnitine [endoplasmic reticulum] + tetradecenoylcarnitine(7) [cytosol] => L-carnitine [cytosol] + tetradecenoylcarnitine(7) [endoplasmic reticulum] | several | - | SLC22A5 | -
HMR_2797 | L-carnitine [cytosol] + tetradecenoylcarnitine(9) [endoplasmic reticulum] => L-carnitine [endoplasmic reticulum] + tetradecenoylcarnitine(9) [cytosol] | several | - | SLC22A5 | -
(reversible) | L-carnitine [endoplasmic reticulum] + tetradecenoylcarnitine(9) [cytosol] => L-carnitine [cytosol] + tetradecenoylcarnitine(9) [endoplasmic reticulum] | several | - | SLC22A5 | -
HMR_2799 | L-carnitine [cytosol] + pentadecanoylcarnitine [endoplasmic reticulum] => L-carnitine [endoplasmic reticulum] + pentadecanoylcarnitine [cytosol] | several | - | SLC22A5 | -
(reversible) | L-carnitine [endoplasmic reticulum] + pentadecanoylcarnitine [cytosol] => L-carnitine [cytosol] + pentadecanoylcarnitine [endoplasmic reticulum] | several | - | SLC22A5 | -
HMR_2801 | L-carnitine [cytosol] + L-palmitoylcarnitine [endoplasmic reticulum] => L-carnitine [endoplasmic reticulum] + L-palmitoylcarnitine [cytosol] | several | - | SLC22A5 | -
(reversible) | L-carnitine [endoplasmic reticulum] + L-palmitoylcarnitine [cytosol] => L-carnitine [cytosol] + L-palmitoylcarnitine [endoplasmic reticulum] | several | - | SLC22A5 | -
HMR_2805 | hexadecenoylcarnitine(9) [endoplasmic reticulum] + L-carnitine [cytosol] => hexadecenoylcarnitine(9) [cytosol] + L-carnitine [endoplasmic reticulum] | several | - | SLC22A5 | -
(reversible) | hexadecenoylcarnitine(9) [cytosol] + L-carnitine [endoplasmic reticulum] => hexadecenoylcarnitine(9) [endoplasmic reticulum] + L-carnitine [cytosol] | several | - | SLC22A5 | -
(reversible) (No1) | CoA [endoplasmic reticulum] + hexadecenoylcarnitine(9) [endoplasmic reticulum] + 7.21501e-06 prot_P43155 [extracellular] => 7-hexadecenoyl-CoA [endoplasmic reticulum] + L-carnitine [endoplasmic reticulum] | several | - | CRAT | -
(No1) | 7-hexadecenoyl-CoA [endoplasmic reticulum] + L-carnitine [endoplasmic reticulum] + 7.21501e-06 prot_P43155 [extracellular] => CoA [endoplasmic reticulum] + hexadecenoylcarnitine(9) [endoplasmic reticulum] | several | - | CRAT | -
(reversible) | L-carnitine [endoplasmic reticulum] + palmitoleoyl-carnitine [cytosol] => L-carnitine [cytosol] + palmitoleoyl-carnitine [endoplasmic reticulum] | several | - | SLC22A5 | -
HMR_2807 | L-carnitine [cytosol] + palmitoleoyl-carnitine [endoplasmic reticulum] => L-carnitine [endoplasmic reticulum] + palmitoleoyl-carnitine [cytosol] | several | - | SLC22A5 | -
(reversible) | heptadecanoylcarnitine [cytosol] + L-carnitine [endoplasmic reticulum] => heptadecanoylcarnitine [endoplasmic reticulum] + L-carnitine [cytosol] | several | - | SLC22A5 | -
HMR_2811 | heptadecanoylcarnitine [endoplasmic reticulum] + L-carnitine [cytosol] => heptadecanoylcarnitine [cytosol] + L-carnitine [endoplasmic reticulum] | several | - | SLC22A5 | -
(reversible) | heptadecenoylcarnitine(7) [cytosol] + L-carnitine [endoplasmic reticulum] => heptadecenoylcarnitine(7) [endoplasmic reticulum] + L-carnitine [cytosol] | several | - | SLC22A5 | -
HMR_2813 | heptadecenoylcarnitine(7) [endoplasmic reticulum] + L-carnitine [cytosol] => heptadecenoylcarnitine(7) [cytosol] + L-carnitine [endoplasmic reticulum] | several | - | SLC22A5 | -
(reversible) | heptadecenoylcarnitine(8) [cytosol] + L-carnitine [endoplasmic reticulum] => heptadecenoylcarnitine(8) [endoplasmic reticulum] + L-carnitine [cytosol] | several | - | SLC22A5 | -
HMR_2815 | heptadecenoylcarnitine(8) [endoplasmic reticulum] + L-carnitine [cytosol] => heptadecenoylcarnitine(8) [cytosol] + L-carnitine [endoplasmic reticulum] | several | - | SLC22A5 | -
(reversible) | L-carnitine [endoplasmic reticulum] + stearoylcarnitine [cytosol] => L-carnitine [cytosol] + stearoylcarnitine [endoplasmic reticulum] | several | - | SLC22A5 | -
HMR 2817 | L-carnitine [cytosol] + stearoylcarnitine [endoplasmic reticulum] => L-carnitine [endoplasmic reticulum] + stearoylcarnitine [cytosol] | several | - | SLC22A5 | -
(reversible) | L-carnitine [endoplasmic reticulum] + octadecenoylcarnitine(5) [cytosol] => L-carnitine [cytosol] + octadecenoylcarnitine(5) [endoplasmic reticulum] | several | - | SLC22A5 | -
HMR 2821 | L-carnitine [cytosol] + octadecenoylcarnitine(5) [endoplasmic reticulum] => L-carnitine [endoplasmic reticulum] + octadecenoylcarnitine(5) [cytosol] | several | - | SLC22A5 | -
(reversible) | L-carnitine [endoplasmic reticulum] + octadecenoylcarnitine(7) [cytosol] => L-carnitine [cytosol] + octadecenoylcarnitine(7) [endoplasmic reticulum] | several | - | SLC22A5 | -
HMR_2823 | L-carnitine [cytosol] + octadecenoylcarnitine(7) [endoplasmic reticulum] => L-carnitine [endoplasmic reticulum] + octadecenoylcarnitine(7) [cytosol] | several | - | SLC22A5 | -
(reversible) | L-carnitine [endoplasmic reticulum] + octadecenoylcarnitine(11) [cytosol] => L-carnitine [cytosol] + octadecenoylcarnitine(11) [endoplasmic reticulum] | several | - | SLC22A5 | -
HMR_2831 | L-carnitine [cytosol] + octadecenoylcarnitine(11) [endoplasmic reticulum] => L-carnitine [endoplasmic reticulum] + octadecenoylcarnitine(11) [cytosol] | several | - | SLC22A5 | -
(reversible) | L-carnitine [endoplasmic reticulum] + nonadecanoylcarnitine [cytosol] => L-carnitine [cytosol] + nonadecanoylcarnitine [endoplasmic reticulum] | several | - | SLC22A5 | -
HMR_2835 | L-carnitine [cytosol] + nonadecanoylcarnitine [endoplasmic reticulum] => L-carnitine [endoplasmic reticulum] + nonadecanoylcarnitine [cytosol] | several | - | SLC22A5 | -
(reversible) | eicosanoylcarnitine [cytosol] + L-carnitine [endoplasmic reticulum] => eicosanoylcarnitine [endoplasmic reticulum] + L-carnitine [cytosol] | several | - | SLC22A5 | -
HMR_2837 | eicosanoylcarnitine [endoplasmic reticulum] + L-carnitine [cytosol] => eicosanoylcarnitine [cytosol] + L-carnitine [endoplasmic reticulum] | several | - | SLC22A5 | -
(reversible) | eicosenoylcarnitine(9) [cytosol] + L-carnitine [endoplasmic reticulum] => eicosenoylcarnitine(9) [endoplasmic reticulum] + L-carnitine [cytosol] | several | - | SLC22A5 | -
HMR_2839 | eicosenoylcarnitine(9) [endoplasmic reticulum] + L-carnitine [cytosol] => eicosenoylcarnitine(9) [cytosol] + L-carnitine [endoplasmic reticulum] | several | - | SLC22A5 | -
(reversible) | eicosenoylcarnitine(11) [cytosol] + L-carnitine [endoplasmic reticulum] => eicosenoylcarnitine(11) [endoplasmic reticulum] + L-carnitine [cytosol] | several | - | SLC22A5 | -
HMR_2841 | eicosenoylcarnitine(11) [endoplasmic reticulum] + L-carnitine [cytosol] => eicosenoylcarnitine(11) [cytosol] + L-carnitine [endoplasmic reticulum] | several | - | SLC22A5 | -
(reversible) | eicosenoylcarnitine(7) [cytosol] + L-carnitine [endoplasmic reticulum] => eicosenoylcarnitine(7) [endoplasmic reticulum] + L-carnitine [cytosol] | several | - | SLC22A5 | -
HMR_2843 | eicosenoylcarnitine(7) [endoplasmic reticulum] + L-carnitine [cytosol] => eicosenoylcarnitine(7) [cytosol] + L-carnitine [endoplasmic reticulum] | several | - | SLC22A5 | -
(reversible) | heneicosanoylcarnitine [cytosol] + L-carnitine [endoplasmic reticulum] => heneicosanoylcarnitine [endoplasmic reticulum] + L-carnitine [cytosol] | several | - | SLC22A5 | -
HMR_2849 | heneicosanoylcarnitine [endoplasmic reticulum] + L-carnitine [cytosol] => heneicosanoylcarnitine [cytosol] + L-carnitine [endoplasmic reticulum] | several | - | SLC22A5 | -
(reversible) | docosanoylcarnitine [cytosol] + L-carnitine [endoplasmic reticulum] => docosanoylcarnitine [endoplasmic reticulum] + L-carnitine [cytosol] | several | - | SLC22A5 | -
HMR 2851 | docosanoylcarnitine [endoplasmic reticulum] + L-carnitine [cytosol] => docosanoylcarnitine [cytosol] + L-carnitine [endoplasmic reticulum] | several | - | SLC22A5 | -
(reversible) | docosenoylcarnitine [cytosol] + L-carnitine [endoplasmic reticulum] => docosenoylcarnitine [endoplasmic reticulum] + L-carnitine [cytosol] | several | - | SLC22A5 | -
HMR_2853 | docosenoylcarnitine [endoplasmic reticulum] + L-carnitine [cytosol] => docosenoylcarnitine [cytosol] + L-carnitine [endoplasmic reticulum] | several | - | SLC22A5 | -
(reversible) | docosenoylcarnitine(11) [cytosol] + L-carnitine [endoplasmic reticulum] => docosenoylcarnitine(11) [endoplasmic reticulum] + L-carnitine [cytosol] | several | - | SLC22A5 | -
HMR_2855 | docosenoylcarnitine(11) [endoplasmic reticulum] + L-carnitine [cytosol] => docosenoylcarnitine(11) [cytosol] + L-carnitine [endoplasmic reticulum] | several | - | SLC22A5 | -
(reversible) | L-carnitine [endoplasmic reticulum] + octadecatrienoylcarnitine [cytosol] => L-carnitine [cytosol] + octadecatrienoylcarnitine [endoplasmic reticulum] | several | - | SLC22A5 | -
HMR 2857 | L-carnitine [cytosol] + octadecatrienoylcarnitine [endoplasmic reticulum] => L-carnitine [endoplasmic reticulum] + octadecatrienoylcarnitine [cytosol] | several | - | SLC22A5 | -
(reversible) | docosahexaenoylcarnitine [cytosol] + L-carnitine [endoplasmic reticulum] => docosahexaenoylcarnitine [endoplasmic reticulum] + L-carnitine [cytosol] | several | - | SLC22A5 | -
HMR_2869 | docosahexaenoylcarnitine [endoplasmic reticulum] + L-carnitine [cytosol] => docosahexaenoylcarnitine [cytosol] + L-carnitine [endoplasmic reticulum] | several | - | SLC22A5 | -
(reversible) | L-carnitine [endoplasmic reticulum] + linoleic-carnitine [cytosol] => L-carnitine [cytosol] + linoleic-carnitine [endoplasmic reticulum] | several | - | SLC22A5 | -
HMR_2880 | L-carnitine [cytosol] + linoleic-carnitine [endoplasmic reticulum] => L-carnitine [endoplasmic reticulum] + linoleic-carnitine [cytosol] | several | - | SLC22A5 | -
(reversible) | gamma-linolenoylcarnitine [cytosol] + L-carnitine [endoplasmic reticulum] => gamma-linolenoylcarnitine [endoplasmic reticulum] + L-carnitine [cytosol] | several | - | SLC22A5 | -
HMR 2884 | gamma-linolenoylcarnitine [endoplasmic reticulum] + L-carnitine [cytosol] => gamma-linolenoylcarnitine [cytosol] + L-carnitine [endoplasmic reticulum] | several | - | SLC22A5 | -
(reversible) | eicosatrienoylcarnitine [cytosol] + L-carnitine [endoplasmic reticulum] => eicosatrienoylcarnitine [endoplasmic reticulum] + L-carnitine [cytosol] | several | - | SLC22A5 | -
HMR 2888 | eicosatrienoylcarnitine [endoplasmic reticulum] + L-carnitine [cytosol] => eicosatrienoylcarnitine [cytosol] + L-carnitine [endoplasmic reticulum] | several | - | SLC22A5 | -
(reversible) | arachidonyl-carnitine [cytosol] + L-carnitine [endoplasmic reticulum] => arachidonyl-carnitine [endoplasmic reticulum] + L-carnitine [cytosol] | several | - | SLC22A5 | -
HMR_2892 | arachidonyl-carnitine [endoplasmic reticulum] + L-carnitine [cytosol] => arachidonyl-carnitine [cytosol] + L-carnitine [endoplasmic reticulum] | several | - | SLC22A5 | -
(reversible) | L-carnitine [endoplasmic reticulum] + ocosatetraenoylcarnitine [cytosol] => L-carnitine [cytosol] + ocosatetraenoylcarnitine [endoplasmic reticulum] | several | - | SLC22A5 | -
HMR_2896 | L-carnitine [cytosol] + ocosatetraenoylcarnitine [endoplasmic reticulum] => L-carnitine [endoplasmic reticulum] + ocosatetraenoylcarnitine [cytosol] | several | - | SLC22A5 | -
(reversible) | eicosadienoylcarnitine [cytosol] + L-carnitine [endoplasmic reticulum] => eicosadienoylcarnitine [endoplasmic reticulum] + L-carnitine [cytosol] | several | - | SLC22A5 | -
HMR_2900 | eicosadienoylcarnitine [endoplasmic reticulum] + L-carnitine [cytosol] => eicosadienoylcarnitine [cytosol] + L-carnitine [endoplasmic reticulum] | several | - | SLC22A5 | -
(reversible) | L-carnitine [endoplasmic reticulum] + tricosanoylcarnitine [cytosol] => L-carnitine [cytosol] + tricosanoylcarnitine [endoplasmic reticulum] | several | - | SLC22A5 | -
HMR_2907 | L-carnitine [cytosol] + tricosanoylcarnitine [endoplasmic reticulum] => L-carnitine [endoplasmic reticulum] + tricosanoylcarnitine [cytosol] | several | - | SLC22A5 | -
(reversible) | L-carnitine [endoplasmic reticulum] + tetracosanoylcarnitine [cytosol] => L-carnitine [cytosol] + tetracosanoylcarnitine [endoplasmic reticulum] | several | - | SLC22A5 | -
HMR_2910 | L-carnitine [cytosol] + tetracosanoylcarnitine [endoplasmic reticulum] => L-carnitine [endoplasmic reticulum] + tetracosanoylcarnitine [cytosol] | several | - | SLC22A5 | -
(reversible) | hexacosanoylcarnitine [cytosol] + L-carnitine [endoplasmic reticulum] => hexacosanoylcarnitine [endoplasmic reticulum] + L-carnitine [cytosol] | several | - | SLC22A5 | -
HMR_2916 | hexacosanoylcarnitine [endoplasmic reticulum] + L-carnitine [cytosol] => hexacosanoylcarnitine [cytosol] + L-carnitine [endoplasmic reticulum] | several | - | SLC22A5 | -
(arm) | CoA + hexacosanoylcarnitine => pmet_HMR_2915 | cytosol | - | CPT1A or CPT1C or CPT1B | -
(reversible) | hexacosenoylcarnitine [cytosol] + L-carnitine [endoplasmic reticulum] => hexacosenoylcarnitine [endoplasmic reticulum] + L-carnitine [cytosol] | several | - | SLC22A5 | -
HMR_2919 | hexacosenoylcarnitine [endoplasmic reticulum] + L-carnitine [cytosol] => hexacosenoylcarnitine [cytosol] + L-carnitine [endoplasmic reticulum] | several | - | SLC22A5 | -
(arm) | CoA + hexacosenoylcarnitine => pmet_HMR_2918 | cytosol | - | CPT1A or CPT1C or CPT1B | -
(No1) | (9E)-tetradecenoyl-CoA [endoplasmic reticulum] + L-carnitine [endoplasmic reticulum] + 7.21501e-06 prot_P43155 [extracellular] => CoA [endoplasmic reticulum] + tetradecenoylcarnitine(5) [endoplasmic reticulum] | several | - | CRAT | -
(reversible) (No1) | CoA [endoplasmic reticulum] + tetradecenoylcarnitine(5) [endoplasmic reticulum] + 7.21501e-06 prot_P43155 [extracellular] => (9E)-tetradecenoyl-CoA [endoplasmic reticulum] + L-carnitine [endoplasmic reticulum] | several | - | CRAT | -
(No1) | (7Z)-tetradecenoyl-CoA [endoplasmic reticulum] + L-carnitine [endoplasmic reticulum] + 7.21501e-06 prot_P43155 [extracellular] => CoA [endoplasmic reticulum] + tetradecenoylcarnitine(7) [endoplasmic reticulum] | several | - | CRAT | -
(reversible) (No1) | CoA [endoplasmic reticulum] + tetradecenoylcarnitine(7) [endoplasmic reticulum] + 7.21501e-06 prot_P43155 [extracellular] => (7Z)-tetradecenoyl-CoA [endoplasmic reticulum] + L-carnitine [endoplasmic reticulum] | several | - | CRAT | -
(No1) | 5-tetradecenoyl-CoA [endoplasmic reticulum] + L-carnitine [endoplasmic reticulum] + 7.21501e-06 prot_P43155 [extracellular] => CoA [endoplasmic reticulum] + tetradecenoylcarnitine(9) [endoplasmic reticulum] | several | - | CRAT | -
(reversible) (No1) | CoA [endoplasmic reticulum] + tetradecenoylcarnitine(9) [endoplasmic reticulum] + 7.21501e-06 prot_P43155 [extracellular] => 5-tetradecenoyl-CoA [endoplasmic reticulum] + L-carnitine [endoplasmic reticulum] | several | - | CRAT | -
(No1) | (10Z)-heptadecenoyl-CoA [endoplasmic reticulum] + L-carnitine [endoplasmic reticulum] + 7.21501e-06 prot_P43155 [extracellular] => CoA [endoplasmic reticulum] + heptadecenoylcarnitine(7) [endoplasmic reticulum] | several | - | CRAT | -
(reversible) (No1) | CoA [endoplasmic reticulum] + heptadecenoylcarnitine(7) [endoplasmic reticulum] + 7.21501e-06 prot_P43155 [extracellular] => (10Z)-heptadecenoyl-CoA [endoplasmic reticulum] + L-carnitine [endoplasmic reticulum] | several | - | CRAT | -
(No1) | 9-heptadecenoyl-CoA [endoplasmic reticulum] + L-carnitine [endoplasmic reticulum] + 7.21501e-06 prot_P43155 [extracellular] => CoA [endoplasmic reticulum] + heptadecenoylcarnitine(8) [endoplasmic reticulum] | several | - | CRAT | -